A KEGG organism pathway
Organism: Streptomyces gilvosporeus (Prokaryotes > Bacteria > Actinomycetota > Streptomyces) (part 3 of 9)
The steps and any description are KEGG's general ones. This genome's genes are matched to them by orthology.

Reaction sequence 30:
1. L-Valine <=> 3-Methyl-2-oxobutanoic acid. Reaction R01214 (B1H19_09695, B1H19_28270), as in step 5 of reaction sequence 4.
2. 3-Methyl-2-oxobutanoic acid <=> 2-Dehydropantoate. 5,10-Methylenetetrahydrofolate + 3-Methyl-2-oxobutanoic acid + H2O <=> Tetrahydrofolate + 2-Dehydropantoate (R01226, EC 2.1.2.11). Catalysed by 3-methyl-2-oxobutanoate hydroxymethyltransferase: B1H19_13150.
3. 2-Dehydropantoate <=> (R)-Pantoate. (R)-Pantoate + NADP+ <=> 2-Dehydropantoate + NADPH + H+ (R02472, EC 1.1.1.169). Catalysed by 2-dehydropantoate 2-reductase: B1H19_15495.
4. New starting compound: L-Aspartate <=> beta-Alanine. L-Aspartate <=> beta-Alanine + CO2 (R00489, EC 4.1.1.11, 4.1.1.15). Catalysed by aspartate 1-decarboxylase: B1H19_05740, B1H19_08830; glutamate decarboxylase: B1H19_23330.
5. (R)-Pantoate + beta-Alanine <=> Pantothenate. ATP + (R)-Pantoate + beta-Alanine <=> AMP + Diphosphate + Pantothenate (R02473, EC 6.3.2.1). Catalysed by pantoate--beta-alanine ligase: B1H19_23570.

Reaction sequence 31:
1. Pantothenate <=> D-4'-Phosphopantothenate. ATP + Pantothenate <=> ADP + D-4'-Phosphopantothenate (R03018, EC 2.7.1.33). Catalysed by type I pantothenate kinase: B1H19_18375; type III pantothenate kinase: B1H19_23585.
2. D-4'-Phosphopantothenate <=> (R)-4'-Phosphopantothenoyl-L-cysteine. CTP + D-4'-Phosphopantothenate + L-Cysteine <=> CMP + Diphosphate + (R)-4'-Phosphopantothenoyl-L-cysteine (R04231, EC 6.3.2.5). Catalysed by phosphopantothenoylcysteine decarboxylase / phosphopantothenate---cysteine ligase: B1H19_09350.
3. (R)-4'-Phosphopantothenoyl-L-cysteine <=> Pantetheine 4'-phosphate. (R)-4'-Phosphopantothenoyl-L-cysteine <=> Pantetheine 4'-phosphate + CO2 (R03269, EC 4.1.1.36). Catalysed by phosphopantothenoylcysteine decarboxylase / phosphopantothenate---cysteine ligase: B1H19_09350.
4. Pantetheine 4'-phosphate <=> Dephospho-CoA. ATP + Pantetheine 4'-phosphate <=> Diphosphate + Dephospho-CoA (R03035, EC 2.7.7.3). Catalysed by pantetheine-phosphate adenylyltransferase: B1H19_28520.
5. Dephospho-CoA <=> CoA. ATP + Dephospho-CoA <=> ADP + CoA (R00130, EC 2.7.1.24). Catalysed by dephospho-CoA kinase: B1H19_11850.

Reaction sequence 32:
1. Pimeloyl-[acyl-carrier protein] <=> 8-Amino-7-oxononanoate. Pimeloyl-[acyl-carrier protein] + L-Alanine <=> 8-Amino-7-oxononanoate + Acyl-carrier protein + CO2 (R10124, EC 2.3.1.47). Catalysed by 8-amino-7-oxononanoate synthase: B1H19_36710.
2. New starting compound: Pimeloyl-CoA <=> 8-Amino-7-oxononanoate. Pimeloyl-CoA + L-Alanine <=> 8-Amino-7-oxononanoate + CoA + CO2 (R03210, EC 2.3.1.47). Catalysed by 8-amino-7-oxononanoate synthase: B1H19_36710.
3. 8-Amino-7-oxononanoate <=> 7,8-Diaminononanoate. S-Adenosyl-L-methionine + 8-Amino-7-oxononanoate <=> S-Adenosyl-4-methylthio-2-oxobutanoate + 7,8-Diaminononanoate (R03231, EC 2.6.1.62). Catalysed by adenosylmethionine---8-amino-7-oxononanoate aminotransferase: B1H19_36700.
4. 7,8-Diaminononanoate <=> Dethiobiotin. ATP + 7,8-Diaminononanoate + CO2 <=> ADP + Orthophosphate + Dethiobiotin (R03182, EC 6.3.3.3). Catalysed by dethiobiotin synthetase: B1H19_36695.
5. Dethiobiotin <=> Biotin. Dethiobiotin + Sulfur donor + 2 S-Adenosyl-L-methionine + 2 e- + 2 H+ <=> Biotin + 2 L-Methionine + 2 5'-Deoxyadenosine (R01078, EC 2.8.1.6). Catalysed by biotin synthase: B1H19_36705.

Reaction sequence 33:
1. Sulfate <=> Adenylyl sulfate. ATP + Sulfate <=> Diphosphate + Adenylyl sulfate (R00529, EC 2.7.7.4). Catalysed by sulfate adenylyltransferase subunit 1: B1H19_31475, B1H19_33085; sulfate adenylyltransferase subunit 2: B1H19_31480, B1H19_33080.
2. Adenylyl sulfate <=> 3'-Phosphoadenylyl sulfate. ATP + Adenylyl sulfate <=> ADP + 3'-Phosphoadenylyl sulfate (R00509, EC 2.7.1.25). Catalysed by adenylylsulfate kinase: B1H19_31485, B1H19_33075.
3. 3'-Phosphoadenylyl sulfate <=> Sulfite. Thioredoxin + 3'-Phosphoadenylyl sulfate <=> Thioredoxin disulfide + Sulfite + Adenosine 3',5'-bisphosphate (R02021, EC 1.8.4.8). Catalysed by phosphoadenosine phosphosulfate reductase: B1H19_31490.
4. Sulfite <=> Hydrogen sulfide. Hydrogen sulfide + 3 NADP+ + 3 H2O <=> Sulfite + 3 NADPH + 3 H+ (R00858, EC 1.8.1.2). Catalysed by sulfite reductase (NADPH) flavoprotein alpha-component: B1H19_00670. Alternatively: Hydrogen sulfide + 6 Oxidized ferredoxin + 3 H2O <=> Sulfite + 6 Reduced ferredoxin + 6 H+ (R00859, EC 1.8.7.1). Catalysed by sulfite reductase (ferredoxin): B1H19_31500.

Reaction sequence 34:
1. D-Fructose 6-phosphate <=> D-Mannose 6-phosphate. D-Mannose 6-phosphate <=> D-Fructose 6-phosphate (R00772, EC 5.3.1.8). Catalysed by mannose-6-phosphate isomerase: B1H19_16685.
2. D-Mannose 6-phosphate <=> D-Mannose 1-phosphate (R01818, EC 5.4.2.8). Catalysed by phosphomannomutase: B1H19_16700, B1H19_25740; mannose-1-phosphate guanylyltransferase / phosphomannomutase: B1H19_07690.
3. D-Mannose 1-phosphate <=> GDP-mannose. GTP + D-Mannose 1-phosphate <=> Diphosphate + GDP-mannose (R00885, EC 2.7.7.13). Catalysed by mannose-1-phosphate guanylyltransferase: B1H19_16755; mannose-1-phosphate guanylyltransferase / phosphomannomutase: B1H19_07690.
4. GDP-mannose <=> GDP-4-dehydro-6-deoxy-D-mannose. GDP-mannose <=> GDP-4-dehydro-6-deoxy-D-mannose + H2O (R00888, EC 4.2.1.47). Catalysed by GDPmannose 4,6-dehydratase: B1H19_05025.
5. GDP-4-dehydro-6-deoxy-D-mannose <=> GDP-4-amino-4,6-dideoxy-alpha-D-mannose. GDP-4-amino-4,6-dideoxy-alpha-D-mannose + 2-Oxoglutarate <=> GDP-4-dehydro-6-deoxy-D-mannose + L-Glutamate (R10460, EC 2.6.1.102). Catalysed by perosamine synthetase: B1H19_05045.

Reaction sequence 35:
1. L-Glutamate <=> 4-Aminobutanoate. L-Glutamate <=> 4-Aminobutanoate + CO2 (R00261, EC 4.1.1.15). Catalysed by glutamate decarboxylase: B1H19_23330.
2. 4-Aminobutanoate <=> Succinate semialdehyde. 4-Aminobutanoate + 2-Oxoglutarate <=> Succinate semialdehyde + L-Glutamate (R01648, EC 2.6.1.19). Catalysed by 4-aminobutyrate aminotransferase: B1H19_32215; 4-aminobutyrate aminotransferase / (S)-3-amino-2-methylpropionate transaminase / 5-aminovalerate transaminase: B1H19_29015.
3. Succinate semialdehyde <=> Succinate. Succinate semialdehyde + NAD+ + H2O <=> Succinate + NADH + H+ (R00713, EC 1.2.1.16). Catalysed by succinate-semialdehyde dehydrogenase / glutarate-semialdehyde dehydrogenase: B1H19_08350, gabD2 (B1H19_24980), B1H19_34670. Alternatively: Succinate semialdehyde + NADP+ + H2O <=> Succinate + NADPH + H+ (R00714, EC 1.2.1.16, 1.2.1.79). Catalysed by succinate-semialdehyde dehydrogenase / glutarate-semialdehyde dehydrogenase: B1H19_08350, gabD2, B1H19_34670.

Reaction sequence 36:
1. IMP <=> N6-(1,2-Dicarboxyethyl)-AMP. GTP + IMP + L-Aspartate <=> GDP + Orthophosphate + N6-(1,2-Dicarboxyethyl)-AMP (R01135, EC 6.3.4.4). Catalysed by adenylosuccinate synthase: B1H19_07745, B1H19_20130.
2. N6-(1,2-Dicarboxyethyl)-AMP <=> AMP. N6-(1,2-Dicarboxyethyl)-AMP <=> Fumarate + AMP (R01083, EC 4.3.2.2). Catalysed by adenylosuccinate lyase: B1H19_36605.
3. AMP <=> ADP. ATP + AMP <=> 2 ADP (R00127, EC 2.7.4.3). Catalysed by adenylate kinase: B1H19_18455.
4. ADP <=> ATP. ATP + NDP <=> ADP + Nucleoside triphosphate (R00331, EC 2.7.4.6). Catalysed by nucleoside-diphosphate kinase: B1H19_14995.

Reaction sequence 37:
1. Choline <=> Betaine aldehyde. Choline + Oxygen <=> Betaine aldehyde + Hydrogen peroxide (R01022, EC 1.1.3.17). Catalysed by choline oxidase: B1H19_33965.
2. Betaine aldehyde <=> Betaine. Betaine aldehyde + NAD+ + H2O <=> Betaine + NADH + 2 H+ (R02565, EC 1.2.1.8). Catalysed by betaine-aldehyde dehydrogenase: B1H19_04080, B1H19_25245, B1H19_28950, B1H19_28980. Alternatively: Betaine aldehyde + NADP+ + H2O <=> Betaine + NADPH + 2 H+ (R02566, EC 1.2.1.8). Catalysed by betaine-aldehyde dehydrogenase: B1H19_04080, B1H19_25245, B1H19_28950, B1H19_28980. Alternatively: Betaine aldehyde + Oxygen + H2O <=> Betaine + Hydrogen peroxide (R08211, EC 1.1.3.17). Catalysed by choline oxidase: B1H19_33965.

Reaction sequence 38:
1. Glycine + Lipoylprotein <=> [Protein]-S8-aminomethyldihydrolipoyllysine + CO2 (R03425, EC 1.4.4.2). Catalysed by glycine cleavage system P protein (glycine dehydrogenase): B1H19_07640.
2. [Protein]-S8-aminomethyldihydrolipoyllysine + Tetrahydrofolate <=> Dihydrolipoylprotein + 5,10-Methylenetetrahydrofolate + Ammonia (R04125, EC 2.1.2.10). Catalysed by glycine cleavage system T protein (aminomethyltransferase): B1H19_27975.
3. Dihydrolipoylprotein <=> Lipoylprotein. Dihydrolipoylprotein + NAD+ <=> Lipoylprotein + NADH + H+ (R03815, EC 1.8.1.4). Catalysed by dihydrolipoyl dehydrogenase: B1H19_12805.
4. From the substrate of step 2: Glycine + Tetrahydrofolate <=> Ammonia + 5,10-Methylenetetrahydrofolate. Glycine + Tetrahydrofolate + NAD+ <=> 5,10-Methylenetetrahydrofolate + Ammonia + CO2 + NADH + H+ (R01221, EC 1.4.1.27). Catalysed by glycine cleavage system P protein (glycine dehydrogenase): B1H19_07640; dihydrolipoyl dehydrogenase: B1H19_12805; glycine cleavage system T protein (aminomethyltransferase): B1H19_27975; glycine cleavage system H protein: B1H19_27970.

Reaction sequence 39:
1. D-Galactose <=> alpha-D-Galactose (R10619, EC 5.1.3.3). Catalysed by aldose 1-epimerase: B1H19_04150, B1H19_20210.
2. alpha-D-Galactose <=> alpha-D-Galactose 1-phosphate. ATP + alpha-D-Galactose <=> ADP + alpha-D-Galactose 1-phosphate (R01092, EC 2.7.1.6). Catalysed by galactokinase: B1H19_17305.
3. alpha-D-Galactose 1-phosphate + UDP-glucose <=> UDP-alpha-D-galactose + D-Glucose 1-phosphate. UDP-glucose + alpha-D-Galactose 1-phosphate <=> D-Glucose 1-phosphate + UDP-alpha-D-galactose (R00955, EC 2.7.7.12). Catalysed by UDPglucose--hexose-1-phosphate uridylyltransferase: B1H19_17315.
4. UDP-alpha-D-galactose <=> UDP-glucose. UDP-glucose <=> UDP-alpha-D-galactose (R00291, EC 5.1.3.2). Catalysed by UDP-glucose 4-epimerase: B1H19_16485, B1H19_17310, B1H19_19715.

Reaction sequence 40:
1. 3-Methyl-2-oxobutanoic acid + Acetyl-CoA <=> alpha-Isopropylmalate. alpha-Isopropylmalate + CoA <=> Acetyl-CoA + 3-Methyl-2-oxobutanoic acid + H2O (R01213, EC 2.3.3.13). Catalysed by 2-isopropylmalate synthase: B1H19_14625, B1H19_28305, B1H19_36935.
2. alpha-Isopropylmalate => (2R,3S)-3-Isopropylmalate. alpha-Isopropylmalate <=> 2-Isopropylmaleate + H2O (R03968, EC 4.2.1.33). Catalysed by 3-isopropylmalate/(R)-2-methylmalate dehydratase large subunit: B1H19_28435; 3-isopropylmalate/(R)-2-methylmalate dehydratase small subunit: B1H19_28440. Then: (2R,3S)-3-Isopropylmalate <=> 2-Isopropylmaleate + H2O (R04001, EC 4.2.1.33). Catalysed by 3-isopropylmalate/(R)-2-methylmalate dehydratase large subunit: B1H19_28435; 3-isopropylmalate/(R)-2-methylmalate dehydratase small subunit: B1H19_28440.
3. (2R,3S)-3-Isopropylmalate <=> 4-Methyl-2-oxopentanoate. (2R,3S)-3-Isopropylmalate + NAD+ <=> (2S)-2-Isopropyl-3-oxosuccinate + NADH + H+ (R04426, EC 1.1.1.85). Catalysed by 3-isopropylmalate dehydrogenase: B1H19_28265. Then: 4-Methyl-2-oxopentanoate + CO2 <=> (2S)-2-Isopropyl-3-oxosuccinate (R01652). Non-enzymatic.

Reaction sequence 41:
1. D-Glucose 1-phosphate <=> dTDP-glucose. dTTP + D-Glucose 1-phosphate <=> Diphosphate + dTDP-glucose (R02328, EC 2.7.7.24). Catalysed by glucose-1-phosphate thymidylyltransferase: B1H19_02840.
2. dTDP-glucose <=> dTDP-4-oxo-6-deoxy-D-glucose. dTDP-glucose <=> dTDP-4-oxo-6-deoxy-D-glucose + H2O (R06513, EC 4.2.1.46). Catalysed by dTDP-glucose 4,6-dehydratase: B1H19_02845.
3. dTDP-4-oxo-6-deoxy-D-glucose <=> dTDP-4-dehydro-beta-L-rhamnose (R06514, EC 5.1.3.13). Catalysed by dTDP-4-dehydrorhamnose 3,5-epimerase: B1H19_02855, B1H19_04565.
4. dTDP-4-dehydro-beta-L-rhamnose <=> dTDP-L-rhamnose. dTDP-L-rhamnose + NADP+ <=> dTDP-4-dehydro-beta-L-rhamnose + NADPH + H+ (R02777, EC 1.1.1.133). Catalysed by dTDP-4-dehydrorhamnose reductase: B1H19_02850.

Reaction sequence 42:
1. Octanoyl-[acp] <=> [Lipoyl-carrier protein E2]-N6-octanoyl-L-lysine. Octanoyl-[acp] + Lipoyl-carrier protein E2 <=> [Lipoyl-carrier protein E2]-N6-octanoyl-L-lysine + Acyl-carrier protein (R12427, EC 2.3.1.181). Catalysed by lipoyl(octanoyl) transferase: B1H19_12860.
2. [Lipoyl-carrier protein E2]-N6-octanoyl-L-lysine <=> Enzyme N6-(dihydrolipoyl)lysine. [Lipoyl-carrier protein E2]-N6-octanoyl-L-lysine + [Fe-S] cluster scaffold protein carrying a [4Fe-4S]2+ cluster + 2 S-Adenosyl-L-methionine + 2 Reduced [2Fe-2S] ferredoxin + 8 H+ <=> Enzyme N6-(dihydrolipoyl)lysine + [Fe-S] cluster scaffold protein + 2 Hydrogen sulfide + 4 Fe2+ + 2 L-Methionine + 2 5'-Deoxyadenosine + 2 Oxidized [2Fe-2S] ferredoxin (R12423, EC 2.8.1.8). Catalysed by lipoyl synthase: B1H19_12865.
3. From the substrate of step 1: Octanoyl-[acp] <=> [Glycine cleavage system H]-N6-octanoyl-L-lysine. Octanoyl-[acp] + Glycine cleavage system H <=> [Glycine cleavage system H]-N6-octanoyl-L-lysine + Acyl-carrier protein (R12428, EC 2.3.1.181). Catalysed by lipoyl(octanoyl) transferase: B1H19_12860.
4. [Glycine cleavage system H]-N6-octanoyl-L-lysine <=> Dihydrolipoylprotein. [Glycine cleavage system H]-N6-octanoyl-L-lysine + [Fe-S] cluster scaffold protein carrying a [4Fe-4S]2+ cluster + 2 S-Adenosyl-L-methionine + 2 Reduced [2Fe-2S] ferredoxin + 8 H+ <=> Dihydrolipoylprotein + [Fe-S] cluster scaffold protein + 2 Hydrogen sulfide + 4 Fe2+ + 2 L-Methionine + 2 5'-Deoxyadenosine + 2 Oxidized [2Fe-2S] ferredoxin (R12424, EC 2.8.1.8). Catalysed by lipoyl synthase: B1H19_12865.

Reaction sequence 43:
1. L-Ornithine <=> L-Glutamate 5-semialdehyde. L-Ornithine + 2-Oxoglutarate <=> L-Glutamate 5-semialdehyde + L-Glutamate (R00667, EC 2.6.1.13). Catalysed by ornithine--oxo-acid transaminase: B1H19_22410, B1H19_25345, B1H19_34435.
2. L-Glutamate 5-semialdehyde <=> (S)-1-Pyrroline-5-carboxylate. L-Glutamate 5-semialdehyde <=> (S)-1-Pyrroline-5-carboxylate + H2O (R03314). Non-enzymatic.
3. (S)-1-Pyrroline-5-carboxylate <=> L-Proline. L-Proline + NAD+ <=> (S)-1-Pyrroline-5-carboxylate + NADH + H+ (R01248, EC 1.5.1.2). Catalysed by pyrroline-5-carboxylate reductase: B1H19_23800, B1H19_33270. Alternatively: L-Proline + NADP+ <=> (S)-1-Pyrroline-5-carboxylate + NADPH + H+ (R01251, EC 1.5.1.2). Catalysed by pyrroline-5-carboxylate reductase: B1H19_23800, B1H19_33270.
4. L-Proline <=> (S)-1-Pyrroline-5-carboxylate. L-Proline + Quinone <=> (S)-1-Pyrroline-5-carboxylate + Hydroquinone (R01253, EC 1.5.5.2). Catalysed by proline dehydrogenase: B1H19_28235.

Reaction sequence 44:
1. 3-Phospho-D-glycerate <=> 3-Phosphonooxypyruvate. 3-Phospho-D-glycerate + NAD+ <=> 3-Phosphonooxypyruvate + NADH + H+ (R01513, EC 1.1.1.95). Catalysed by D-3-phosphoglycerate dehydrogenase / 2-oxoglutarate reductase: B1H19_28220, B1H19_34975.
2. 3-Phosphonooxypyruvate <=> O-Phospho-L-serine. O-Phospho-L-serine + 2-Oxoglutarate <=> 3-Phosphonooxypyruvate + L-Glutamate (R04173, EC 2.6.1.52). Catalysed by phosphoserine aminotransferase: B1H19_24740.
3. O-Phospho-L-serine <=> L-Serine. O-Phospho-L-serine + H2O <=> L-Serine + Orthophosphate (R00582, EC 3.1.3.3). Catalysed by phosphoserine phosphatase: B1H19_11130, B1H19_21635.

Reaction sequence 45:
1. Dimethylallyl diphosphate + Isopentenyl diphosphate <=> Geranyl diphosphate. Dimethylallyl diphosphate + Isopentenyl diphosphate <=> Diphosphate + Geranyl diphosphate (R01658, EC 2.5.1.1). Catalysed by geranylgeranyl diphosphate synthase, type I: B1H19_02345, B1H19_02765, B1H19_31060, B1H19_34410.
2. Geranyl diphosphate + Isopentenyl diphosphate <=> trans,trans-Farnesyl diphosphate. Geranyl diphosphate + Isopentenyl diphosphate <=> Diphosphate + trans,trans-Farnesyl diphosphate (R02003, EC 2.5.1.10). Catalysed by geranylgeranyl diphosphate synthase, type I: B1H19_02345, B1H19_02765, B1H19_31060, B1H19_34410.
3. trans,trans-Farnesyl diphosphate + Isopentenyl diphosphate <=> Geranylgeranyl diphosphate. trans,trans-Farnesyl diphosphate + Isopentenyl diphosphate <=> Diphosphate + Geranylgeranyl diphosphate (R02061, EC 2.5.1.29). Catalysed by geranylgeranyl diphosphate synthase, type I: B1H19_02345, B1H19_02765, B1H19_31060, B1H19_34410.

Reaction sequence 46:
1. L-Glutamate <=> L-Glutamyl 5-phosphate. ATP + L-Glutamate <=> ADP + L-Glutamyl 5-phosphate (R00239, EC 2.7.2.11). Catalysed by glutamate 5-kinase: B1H19_14920.
2. L-Glutamyl 5-phosphate <=> L-Glutamate 5-semialdehyde. L-Glutamate 5-semialdehyde + Orthophosphate + NADP+ <=> L-Glutamyl 5-phosphate + NADPH + H+ (R03313, EC 1.2.1.41). Catalysed by glutamate-5-semialdehyde dehydrogenase: B1H19_14910.
3. L-Glutamate 5-semialdehyde <=> (S)-1-Pyrroline-5-carboxylate. L-Glutamate 5-semialdehyde <=> (S)-1-Pyrroline-5-carboxylate + H2O (R03314). Non-enzymatic.
4. (S)-1-Pyrroline-5-carboxylate <=> L-Proline. Reaction R01251 (B1H19_23800, B1H19_33270), as in step 3 of reaction sequence 43.

Reaction sequence 47:
1. Propanoyl-CoA <=> (S)-Methylmalonyl-CoA. ATP + Propanoyl-CoA + HCO3- <=> ADP + Orthophosphate + (S)-Methylmalonyl-CoA (R01859, EC 6.4.1.3). Catalysed by propionyl-CoA carboxylase beta subunit: B1H19_30810; acetyl-CoA/propionyl-CoA/long-chain acyl-CoA carboxylase, biotin carboxylase, biotin carboxyl carrier protein: B1H19_25780, B1H19_30795; propionyl-CoA/long-chain acyl-CoA carboxylase carboxyl transferase subunit: B1H19_25825; acyl-CoA carboxylase epsilon subunit: B1H19_25820.
2. (S)-Methylmalonyl-CoA <=> (R)-Methylmalonyl-CoA. (R)-Methylmalonyl-CoA <=> (S)-Methylmalonyl-CoA (R02765, EC 5.1.99.1). Catalysed by methylmalonyl-CoA/ethylmalonyl-CoA epimerase: B1H19_27645, B1H19_35565.
3. (R)-Methylmalonyl-CoA <=> Succinyl-CoA (R00833, EC 5.4.99.2). Catalysed by methylmalonyl-CoA mutase: B1H19_34035, B1H19_34040; methylmalonyl-CoA mutase, N-terminal domain: B1H19_25470.

Reaction sequence 48:
1. Pyruvate + Thiamin diphosphate => 2-(alpha-Hydroxyethyl)thiamine diphosphate. Pyruvate + Thiamin diphosphate <=> 2-(alpha-Hydroxyethyl)thiamine diphosphate + CO2 (R00014, EC 1.2.4.1, 2.2.1.6). Catalysed by pyruvate dehydrogenase E1 component subunit alpha: B1H19_03735; pyruvate dehydrogenase E1 component subunit beta: B1H19_03730; pyruvate dehydrogenase E1 component: B1H19_12820, B1H19_14020; acetolactate synthase I/II/III large subunit: B1H19_04450, B1H19_28205, B1H19_33425; acetolactate synthase I/III small subunit: B1H19_28210.
2. 2-(alpha-Hydroxyethyl)thiamine diphosphate + Enzyme N6-(lipoyl)lysine <=> [Dihydrolipoyllysine-residue acetyltransferase] S-acetyldihydrolipoyllysine + Thiamin diphosphate (R03270, EC 1.2.4.1). Catalysed by pyruvate dehydrogenase E1 component subunit alpha: B1H19_03735; pyruvate dehydrogenase E1 component subunit beta: B1H19_03730; pyruvate dehydrogenase E1 component: B1H19_12820, B1H19_14020.
3. [Dihydrolipoyllysine-residue acetyltransferase] S-acetyldihydrolipoyllysine => Acetyl-CoA + Enzyme N6-(dihydrolipoyl)lysine. Acetyl-CoA + Enzyme N6-(dihydrolipoyl)lysine <=> CoA + [Dihydrolipoyllysine-residue acetyltransferase] S-acetyldihydrolipoyllysine (R02569, EC 2.3.1.12). Catalysed by pyruvate dehydrogenase E2 component (dihydrolipoyllysine-residue acetyltransferase): B1H19_03725, B1H19_12810.
* Alternative to steps 1-3: Pyruvate <=> Acetyl-CoA. Pyruvate + CoA + NAD+ <=> Acetyl-CoA + CO2 + NADH + H+ (R00209, EC 1.2.1.104). Catalysed by pyruvate dehydrogenase E1 component subunit alpha: B1H19_03735; pyruvate dehydrogenase E1 component subunit beta: B1H19_03730; pyruvate dehydrogenase E1 component: B1H19_12820, B1H19_14020; dihydrolipoyl dehydrogenase: B1H19_12805; pyruvate dehydrogenase E2 component (dihydrolipoyllysine-residue acetyltransferase): B1H19_03725, B1H19_12810. Alternatively: 2 Reduced ferredoxin + Acetyl-CoA + CO2 + 2 H+ <=> 2 Oxidized ferredoxin + Pyruvate + CoA (R01196, EC 1.2.7.11). Catalysed by 2-oxoglutarate/2-oxoacid ferredoxin oxidoreductase subunit alpha: B1H19_18870; 2-oxoglutarate/2-oxoacid ferredoxin oxidoreductase subunit beta: B1H19_18875.
4. Enzyme N6-(dihydrolipoyl)lysine <=> Enzyme N6-(lipoyl)lysine. Reaction R07618 (B1H19_12805), as in step 6 of reaction sequence 2.

Reaction sequence 49:
1. Phosphatidylethanolamine <=> Phosphatidyl-N-methylethanolamine. S-Adenosyl-L-methionine + Phosphatidylethanolamine <=> S-Adenosyl-L-homocysteine + Phosphatidyl-N-methylethanolamine (R02056, EC 2.1.1.17). Catalysed by phosphatidylethanolamine/phosphatidyl-N-methylethanolamine N-methyltransferase: B1H19_33200.
2. Phosphatidyl-N-methylethanolamine <=> Phosphatidyl-N-dimethylethanolamine. S-Adenosyl-L-methionine + Phosphatidyl-N-methylethanolamine <=> S-Adenosyl-L-homocysteine + Phosphatidyl-N-dimethylethanolamine (R03424, EC 2.1.1.71). Catalysed by phosphatidylethanolamine/phosphatidyl-N-methylethanolamine N-methyltransferase: B1H19_33200.
3. Phosphatidyl-N-dimethylethanolamine <=> Phosphatidylcholine. S-Adenosyl-L-methionine + Phosphatidyl-N-dimethylethanolamine <=> S-Adenosyl-L-homocysteine + Phosphatidylcholine (R01320, EC 2.1.1.71). Catalysed by phosphatidylethanolamine/phosphatidyl-N-methylethanolamine N-methyltransferase: B1H19_33200.

Reaction sequence 50:
1. Phosphatidate <=> CDP-diacylglycerol. CTP + Phosphatidate <=> Diphosphate + CDP-diacylglycerol (R01799, EC 2.7.7.41). Catalysed by phosphatidate cytidylyltransferase: B1H19_28250, B1H19_28885.
2. CDP-diacylglycerol <=> Phosphatidylserine. CDP-diacylglycerol + L-Serine <=> CMP + Phosphatidylserine (R01800, EC 2.7.8.8). Catalysed by CDP-diacylglycerol---serine O-phosphatidyltransferase: B1H19_32440.
3. Phosphatidylserine <=> Phosphatidylethanolamine. Phosphatidylserine <=> Phosphatidylethanolamine + CO2 (R02055, EC 4.1.1.65). Catalysed by phosphatidylserine decarboxylase: B1H19_32445.

Reaction sequence 51:
1. L-Serine + L-Homocysteine <=> L-Cystathionine. L-Serine + L-Homocysteine <=> L-Cystathionine + H2O (R01290, EC 4.2.1.22). Catalysed by cystathionine beta-synthase: B1H19_17030.
2. L-Cystathionine <=> L-Cysteine. L-Cystathionine + H2O <=> L-Cysteine + Ammonia + 2-Oxobutanoate (R01001, EC 4.4.1.1). Catalysed by cystathionine gamma-lyase: B1H19_21655.

Reaction sequence 52:
1. Acetyl-CoA <=> Acetyl phosphate. Acetyl-CoA + Orthophosphate <=> CoA + Acetyl phosphate (R00230, EC 2.3.1.8). Catalysed by phosphate acetyltransferase: B1H19_27765.
2. Acetyl phosphate <=> Acetate. ATP + Acetate <=> ADP + Acetyl phosphate (R00315, EC 2.7.2.1). Catalysed by acetate kinase: B1H19_27760.

Reaction sequence 53 (genes listed for only part of it):
1. Uroporphyrinogen III <=> Precorrin 2. Reaction R03194 (B1H19_09745, B1H19_19670), as in step 6 of reaction sequence 15.
2. Precorrin 2 <=> Sirohydrochlorin. Reaction R03947 (B1H19_09745), as in step 7 of reaction sequence 15.
3. Sirohydrochlorin <=> Cobalt-sirohydrochlorin. Sirohydrochlorin + Cobalt ion <=> Cobalt-sirohydrochlorin + 2 H+ (R05807, EC 4.99.1.3). Catalysed by sirohydrochlorin cobaltochelatase: B1H19_11395.
4. Cobalt-sirohydrochlorin <=> Cobalt-factor III. Cobalt-sirohydrochlorin + S-Adenosyl-L-methionine <=> Cobalt-factor III + S-Adenosyl-L-homocysteine (R05808, EC 2.1.1.151). Catalysed by precorrin-2 C20-methyltransferase / precorrin-3B C17-methyltransferase: B1H19_20655.
5. Cobalt-factor III <=> Cobalt-precorrin 4. Reaction R11580. No gene is listed for this step.
6. Cobalt-precorrin 4 <=> Cobalt-precorrin 5A. Cobalt-precorrin 4 + S-Adenosyl-L-methionine <=> Cobalt-precorrin 5A + S-Adenosyl-L-homocysteine (R05810, EC 2.1.1.271). Catalysed by precorrin-4/cobalt-precorrin-4 C11-methyltransferase: B1H19_20715.
7. Cobalt-precorrin 5A <=> Cobalt-precorrin 5B. Cobalt-precorrin 5A + H2O <=> Cobalt-precorrin 5B + Acetaldehyde (R07772, EC 3.7.1.12). Catalysed by cobalt-precorrin 5A hydrolase: B1H19_11390.
8. Cobalt-precorrin 5B <=> Cobalt-precorrin 6. Cobalt-precorrin 5B + S-Adenosyl-L-methionine <=> Cobalt-precorrin 6 + S-Adenosyl-L-homocysteine (R07773, EC 2.1.1.195). Catalysed by cobalt-precorrin-5B (C1)-methyltransferase: B1H19_20700.
9. Cobalt-precorrin 6 <=> Cobalt-dihydro-precorrin 6. Cobalt-precorrin 6 + NADH + H+ <=> Cobalt-dihydro-precorrin 6 + NAD+ (R05812, EC 1.3.1.106). Catalysed by precorrin-6A/cobalt-precorrin-6A reductase: B1H19_20695.
10. Cobalt-dihydro-precorrin 6 <=> Cobalt-precorrin 7. Cobalt-dihydro-precorrin 6 + S-Adenosyl-L-methionine <=> Cobalt-precorrin 7 + S-Adenosyl-L-homocysteine + CO2 (R07774, EC 2.1.1.196). Catalysed by precorrin-6B C5,15-methyltransferase / cobalt-precorrin-6B C5,C15-methyltransferase: B1H19_09755, B1H19_20720.
11. Cobalt-precorrin 7 <=> Cobalt-precorrin 8. Cobalt-precorrin 7 + S-Adenosyl-L-methionine <=> Cobalt-precorrin 8 + S-Adenosyl-L-homocysteine (R07775, EC 2.1.1.289). Catalysed by precorrin-6B C5,15-methyltransferase / cobalt-precorrin-6B C5,C15-methyltransferase: B1H19_09755, B1H19_20720.
12. Cobalt-precorrin 8 <=> Cobyrinate (R05814, EC 5.4.99.60). Catalysed by precorrin-8X/cobalt-precorrin-8 methylmutase: cobH (B1H19_20650).
13. Cobyrinate <=> Cob(II)yrinate a,c diamide. Cobyrinate + 2 L-Glutamine + 2 ATP + 2 H2O <=> Cob(II)yrinate a,c diamide + 2 L-Glutamate + 2 ADP + 2 Orthophosphate (R05815, EC 6.3.5.11). Catalysed by cobyrinic acid a,c-diamide synthase: B1H19_11385.

Reaction sequence 54 (genes listed for only part of it):
1. Acetyl-CoA <=> Pyruvate. Reaction R01196 (B1H19_18870, B1H19_18875), as in the alternative to steps 1-3 of reaction sequence 48.
2. Pyruvate <=> Phosphoenolpyruvate. ATP + Pyruvate + Orthophosphate <=> AMP + Phosphoenolpyruvate + Diphosphate (R00206, EC 2.7.9.1). Catalysed by pyruvate, orthophosphate dikinase: B1H19_14500.
3. Phosphoenolpyruvate <=> Oxaloacetate. Orthophosphate + Oxaloacetate <=> H2O + Phosphoenolpyruvate + CO2 (R00345, EC 4.1.1.31). Catalysed by phosphoenolpyruvate carboxylase: B1H19_17265.
4. Oxaloacetate <=> (S)-Malate. Reaction R00342 (B1H19_25205), as in step 10 of reaction sequence 2.
5. (S)-Malate <=> Fumarate. Reaction R01082 (B1H19_26235, aspA), as in step 9 of reaction sequence 2.
6. Fumarate <=> Succinate. Reaction R02164 (sdhA, B1H19_25435, B1H19_26360, B1H19_12135, B1H19_25430, B1H19_26355, B1H19_12125, B1H19_25445, B1H19_25440), as in step 8 of reaction sequence 2.
7. Succinate <=> Succinyl-CoA. Reaction R00405 (B1H19_25150, B1H19_25145), as in step 7 of reaction sequence 2.
8. Succinyl-CoA <=> 2-Oxoglutarate. Reaction R01197 (B1H19_18870, B1H19_18875), as in the alternative to steps 4-5 of reaction sequence 2.
9. 2-Oxoglutarate <=> Isocitrate. Reaction R00267 (B1H19_09320, B1H19_25200), as in step 3 of reaction sequence 2.
10. Isocitrate <=> cis-Aconitate. Reaction R01900 (B1H19_30430), as in step 2 of reaction sequence 2.
11. cis-Aconitate <=> Citrate. Reaction R01325 (B1H19_30430), as in step 2 of reaction sequence 2.
12. Citrate <=> (3S)-Citryl-CoA. Reaction R01322. No gene is listed for this step.
13. (3S)-Citryl-CoA <=> Oxaloacetate + Acetyl-CoA. Reaction R00354. No gene is listed for this step.

Reaction sequence 55 (genes listed for only part of it):
1. GTP <=> Formamidopyrimidine nucleoside triphosphate. GTP + H2O <=> Formamidopyrimidine nucleoside triphosphate (R00428, EC 3.5.4.16). Catalysed by GTP cyclohydrolase IA: B1H19_23440.
2. Formamidopyrimidine nucleoside triphosphate <=> 2,5-Diaminopyrimidine nucleoside triphosphate. Formamidopyrimidine nucleoside triphosphate + H2O <=> 2,5-Diaminopyrimidine nucleoside triphosphate + Formate (R05046, EC 3.5.4.16). Catalysed by GTP cyclohydrolase IA: B1H19_23440.
3. 2,5-Diaminopyrimidine nucleoside triphosphate <=> 2,5-Diamino-6-(5'-triphosphoryl-3',4'-trihydroxy-2'-oxopentyl)-amino-4-oxopyrimidine (R05048, EC 3.5.4.16). Catalysed by GTP cyclohydrolase IA: B1H19_23440.
4. 2,5-Diamino-6-(5'-triphosphoryl-3',4'-trihydroxy-2'-oxopentyl)-amino-4-oxopyrimidine <=> 7,8-Dihydroneopterin 3'-triphosphate. 7,8-Dihydroneopterin 3'-triphosphate + H2O <=> 2,5-Diamino-6-(5'-triphosphoryl-3',4'-trihydroxy-2'-oxopentyl)-amino-4-oxopyrimidine (R04639, EC 3.5.4.16). Catalysed by GTP cyclohydrolase IA: B1H19_23440.
5. 7,8-Dihydroneopterin 3'-triphosphate <=> Dihydroneopterin phosphate. Reaction R04638. No gene is listed for this step.
6. Dihydroneopterin phosphate <=> 7,8-Dihydroneopterin. Reaction R04621. No gene is listed for this step.
* Alternative to steps 5-6: 7,8-Dihydroneopterin 3'-triphosphate <=> 7,8-Dihydroneopterin. 7,8-Dihydroneopterin 3'-triphosphate + 3 H2O <=> 7,8-Dihydroneopterin + 3 Orthophosphate (R04620, EC 3.1.3.1). Catalysed by alkaline phosphatase D: B1H19_12250, B1H19_36580.
7. 7,8-Dihydroneopterin <=> 6-(Hydroxymethyl)-7,8-dihydropterin. 7,8-Dihydroneopterin <=> Glycolaldehyde + 6-(Hydroxymethyl)-7,8-dihydropterin (R03504, EC 4.1.2.25). Catalysed by 7,8-dihydroneopterin aldolase/epimerase/oxygenase: B1H19_23465.
8. 6-(Hydroxymethyl)-7,8-dihydropterin <=> 6-Hydroxymethyl-7,8-dihydropterin diphosphate. ATP + 6-(Hydroxymethyl)-7,8-dihydropterin <=> AMP + 6-Hydroxymethyl-7,8-dihydropterin diphosphate (R03503, EC 2.7.6.3). Catalysed by 2-amino-4-hydroxy-6-hydroxymethyldihydropteridine diphosphokinase: B1H19_23470.
9. From the product of step 7: 6-(Hydroxymethyl)-7,8-dihydropterin <=> Dihydropteroate. 6-(Hydroxymethyl)-7,8-dihydropterin + 4-Aminobenzoate <=> Dihydropteroate + H2O (R03066, EC 2.5.1.15). Catalysed by dihydropteroate synthase: B1H19_23455, B1H19_26585.
10. From the product of step 8: 6-Hydroxymethyl-7,8-dihydropterin diphosphate <=> Dihydropteroate. 6-Hydroxymethyl-7,8-dihydropterin diphosphate + 4-Aminobenzoate <=> Diphosphate + Dihydropteroate (R03067, EC 2.5.1.15). Catalysed by dihydropteroate synthase: B1H19_23455, B1H19_26585.
11. Dihydropteroate <=> Dihydrofolate. ATP + Dihydropteroate + L-Glutamate <=> ADP + Orthophosphate + Dihydrofolate (R02237, EC 6.3.2.12, 6.3.2.17). Catalysed by dihydrofolate synthase / folylpolyglutamate synthase: B1H19_15005.
12. Dihydrofolate <=> Tetrahydrofolate. Reaction R00936 or R00939. No gene is listed for this step.

This pathway is Metabolic pathways - Streptomyces gilvosporeus.
KEGG pathway sgv01100
